5-aminoimidazole ribonucleotide biosynthesis II in an organism or community that the file does not name
Subsystem of output (mishakula-group/BioEMMA_article), a genome-scale metabolic model of an organism or community that the file does not name. It holds 5 reactions and 4 genes.

- H2O + L-Glutamine + PRPP => PPi + H+ + L-Glutamate + 5-Phosphoribosylamine in the cytosol. 5-phosphoribosylamine:diphosphate phospho-alpha-D-ribosyltransferase (glutamate-amidating) (EC 2.4.2.14), encoded by BJKHBEAE_00992.
- ATP + Glycine + 5-Phosphoribosylamine => Phosphate + H+ + ADP + GAR in the cytosol. 5-Phospho-D-ribosylamine:glycine ligase (ADP-forming) (EC 6.3.4.13), encoded by BJKHBEAE_04076.
- ATP + Formate + GAR => Phosphate + H+ + ADP + N-Formyl-GAR in the cytosol. glycinamide ribonucleotide transformylase (EC 6.3.1.21), encoded by BJKHBEAE_00140.
- H2O + ATP + L-Glutamine + N-Formyl-GAR => Phosphate + H+ + ADP + L-Glutamate + 5'-Phosphoribosylformylglycinamidine in the cytosol. 5'-Phosphoribosylformylglycinamide:L-glutamine amido-ligase (ADP-forming) (EC 6.3.5.3), no gene assigned.
- ATP + 5'-Phosphoribosylformylglycinamidine => Phosphate + H+ + ADP + AIR in the cytosol. 2-(Formamido)-N1-(5-phosphoribosyl)acetamidine cyclo-ligase (ADP-forming) (EC 6.3.3.1), encoded by BJKHBEAE_01206.

Genes: BJKHBEAE_00992, BJKHBEAE_04076, BJKHBEAE_01206, BJKHBEAE_00140